One subsystem of AGORA2 Lachnospiraceae bacterium sp 8 1 57FAA, a genome-scale metabolic model of Lachnospiraceae bacterium sp 8 1 57FAA, version 2.01: 4 reactions and 3 genes.
Reactions are grouped by the subsystem they have in other AGORA2 strains.

reaction | equation | compartment | EC | gene rule | PMID
a-galactosidase (melibiose) | H2O + Melibiose → D-Galactose + D-glucose | cytoplasm | 3.2.1.22 | 665951.3.peg.2037 or 665951.3.peg.811 | -
a-galactosidase (stachyose) | H2O + Stachyose ⇌ D-Galactose + Raffinose | cytoplasm | 3.2.1.22 | 665951.3.peg.2037 or 665951.3.peg.811 | -
Raffinose galactohydrolase | H2O + Raffinose → D-Galactose + Sucrose | cytoplasm | 3.2.1.22 | 665951.3.peg.2037 or 665951.3.peg.811 | -
sucrose hydrolyzing enzyme | H2O + Sucrose → D-Fructose + D-glucose | cytoplasm | 3.2.1.26 | 665951.3.peg.623 | -

Subsystem: Plant polysaccharide degradation